Valine, leucine and isoleucine biosynthesis in Yarrowia lipolytica CLIB122
Subsystem of Model Exported from COBRA Toolbox (Ampholyt/ppa-yli-comparison), a genome-scale metabolic model of Yarrowia lipolytica CLIB122. It holds 24 reactions and 13 genes.

1. 3-isopropylmalate dehydratase (60)
   (2R,3S)-3-isopropylmalate ⇌ H2O + 2-isopropylmaleic acid  (cytoplasm)
   Genes: YALI0B01364g

2. 2-isopropylmalate hydratase (23)
   H2O + 2-isopropylmaleic acid ⇌ 2-isopropylmalate  (cytoplasm)
   Genes: YALI0B01364g

3. 3-isopropylmalate dehydrogenase (61)
   (2R,3S)-3-isopropylmalate + NAD → H+_p+1 + (2S)-2-isopropyl-3-oxosuccinate + NADH  (cytoplasm)
   Genes: YALI0C00407g

4. 2-oxo-4-methyl-3-carboxypentanoate decarboxylation (29)
   H+_p+1 + (2S)-2-isopropyl-3-oxosuccinate → 4-methyl-2-oxopentanoate + CO2  (cytoplasm)
   Genes: YALI0D01265g Closed in the default model.

5. dihydroxy-acid dehydratase (2,3-dihydroxy-3-methylbutanoate) (352)
   (R)-2,3-dihydroxy-3-methylbutanoate → H2O + 3-methyl-2-oxobutanoate  (cytoplasm)
   Genes: YALI0C23408g

6. 2-isopropylmalate synthase (25)
   H2O + 3-methyl-2-oxobutanoate + acetyl-CoA → H+_p+1 + 2-isopropylmalate + CoA  (cytoplasm)
   Genes: YALI0B07447g

7. 2-aceto-2-hydroxybutanoate synthase (16)
   pyruvate + H+_p+1 + 2-oxobutanoate → (S)-2-acetyl-2-hydroxybutanoate + CO2  (cytoplasm)
   Genes: YALI0C00253g or (YALI0C09636g and YALI0C00253g)

8. ketol-acid reductoisomerase (2-aceto-2-hydroxybutanoate) (669)
   H+_p+1 + (S)-2-acetyl-2-hydroxybutanoate + NADPH → NADP(+) + (2R,3R)-2,3-dihydroxy-3-methylpentanoate  (cytoplasm)
   Genes: YALI0D03135g

9. dihydroxy-acid dehydratase (2,3-dihydroxy-3-methylpentanoate) (353)
   (2R,3R)-2,3-dihydroxy-3-methylpentanoate → H2O + (S)-3-methyl-2-oxopentanoate  (cytoplasm)
   Genes: YALI0C23408g

10. isoleucine transaminase (664)
   2-oxoglutarate + L-isoleucine ⇌ L-glutamate + (S)-3-methyl-2-oxopentanoate  (cytoplasm)
   Genes: YALI0D01265g

11. leucine transaminase (700)
   2-oxoglutarate + L-leucine ⇌ L-glutamate + 4-methyl-2-oxopentanoate  (cytoplasm)
   Genes: YALI0D01265g

12. valine transaminase, mitochondiral (1088)
   2-oxoglutarate + L-valine ⇌ L-glutamate + 3-methyl-2-oxobutanoate  (cytoplasm)
   Genes: YALI0D01265g

13. 2-oxo-4-methyl-3-carboxypentanoate decarboxylation (30)
   H+_p+1 + (2S)-2-isopropyl-3-oxosuccinate → CO2 + 4-methyl-2-oxopentanoate  (cytoplasm)
   Genes: YALI0D01265g

14. acetolactate synthase (97)
   2 pyruvate + H+_p+1 → CO2 + 2-acetyllactic acid  (cytoplasm)
   Genes: YALI0C00253g or (YALI0C09636g and YALI0C00253g)

15. isoleucine transaminase (663)
   2-oxoglutarate + L-isoleucine → L-glutamate + (S)-3-methyl-2-oxopentanoate  (cytoplasm)
   Genes: YALI0D01265g Closed in the default model.

16. isoleucyl-tRNA synthetase (665)
   ATP + L-isoleucine + tRNA(Ile) → AMP + diphosphate + Ile-tRNA(Ile)_C21H32N6O11PR(C5H8O6PR)n  (cytoplasm)
   Genes: YALI0A00264g

17. isoleucyl-tRNA synthetase (666)
   ATP + L-isoleucine + tRNA(Ile), mitchondrial → AMP + diphosphate + Ile-tRNA(Ile)_C21H32N6O11PR(C5H8O6PR)n  (cytoplasm)
   Genes: YALI0C10780g

18. leucine transaminase (699)
   2-oxoglutarate + L-leucine → L-glutamate + 4-methyl-2-oxopentanoate  (cytoplasm)
   Genes: YALI0D01265g Closed in the default model.

19. leucyl-tRNA synthetase (701)
   ATP + L-leucine + tRNA(Leu) → AMP + diphosphate + Leu-tRNA(Leu)_C21H32N6O11PR(C5H8O6PR)n  (cytoplasm)
   Genes: YALI0E24607g

20. leucyl-tRNA synthetase (702)
   ATP + L-leucine + tRNA(Leu), mitchondrial → AMP + diphosphate + Leu-tRNA(Leu)_C21H32N6O11PR(C5H8O6PR)n  (cytoplasm)
   Genes: YALI0F02299g

21. valine transaminase (1087)
   2-oxoglutarate + L-valine → L-glutamate + 3-methyl-2-oxobutanoate  (cytoplasm)
   Genes: YALI0D01265g Closed in the default model.

22. 2-isopropylmalate synthase (24)
   H2O + 3-methyl-2-oxobutanoate + acetyl-CoA → H+_p+1 + 2-isopropylmalate + CoA  (cytoplasm)
   Genes: YALI0B07447g

23. valyl-tRNA synthetase (1089)
   ATP + L-valine + tRNA(Val) → AMP + diphosphate + Val-tRNA(Val)_C20H30N6O11PR(C5H8O6PR)n  (cytoplasm)
   Genes: YALI0F20218g

24. valyl-tRNA synthetase (1090)
   ATP + L-valine + tRNA(Val), mitchondrial → AMP + diphosphate + Val-tRNA(Val)_C20H30N6O11PR(C5H8O6PR)n  (cytoplasm)
   Genes: YALI0F20218g